Benzoate degradation in Escherichia coli KTE68
Subsystem of AGORA2 Escherichia coli KTE68, a genome-scale metabolic model of Escherichia coli KTE68, version 2.01. It holds 4 reactions and 4 genes.

1. 3-oxoadipyl-CoA thiolase, EC 2.3.1.174
   CoA + 3-Oxoadipyl-CoA => Acetyl-CoA + Succinyl-CoA  (cytosol)

2. 1,2-dihydrodihydroxybenzoate dehydrogenase, EC 1.3.1.25
   cis-1,2-dihydroxycyclohexa-3,5-diene-1-carboxylate + NAD+ => Catechol + CO2 + H+ + NADH  (cytosol)
   Genes: WP_000347633.1
   MetaNetX MNXR989

3. benzoylformate carboxy-lyase
   Benzoylformate + H+ <=> Benzaldehyde + CO2  (cytosol)
   Genes: A1U9_RS12245

4. 4-carboxymuconolactone decarboxylase, EC 4.1.1.44
   2-Carboxy-2,5-dihydro-5-oxofuran-2-acetate + H+ => 5-Oxo-4,5-dihydrofuran-2-acetate + CO2  (cytosol)
   Genes: A1U9_RS13830 or WP_000843779.1
   MetaNetX MNXR228

Genes: WP_000347633.1, A1U9_RS12245, A1U9_RS13830, WP_000843779.1